Terpenoid backbone biosynthesis in an organism or community that the file does not name
Subsystem of Mergem of iABA974 (mergem v1.1.0) (AzizBenA/iABA974_SoF1_GEM), a genome-scale metabolic model of an organism or community that the file does not name. It holds 3 reactions and 2 genes.
The model file names no subsystems; reactions are grouped by the subsystem or pathway that their identifiers have in BiGG, VMH, KEGG or MetaCyc, so a group may be only a fragment of its pathway.

1. Hydroxymethylglutaryl-CoA lyase, EC 4.1.3.4
   Hydroxymethylglutaryl CoA => Acetoacetate + Acetyl-CoA  (cytosol)
   Genes: AAFOLC_02845

2. MECDPDH4E
   2-C-methyl-D-erythritol 2,4-cyclodiphosphate + Reduced ferredoxin + H+ <=> Oxidized ferredoxin + 1-hydroxy-2-methyl-2-(E)-butenyl 4-diphosphate + H2O  (cytosol)
   Genes: AAFOLC_03380

3. 2C-methyl-D-erythritol 2,4 cyclodiphosphate dehydratase
   2-C-methyl-D-erythritol 2,4-cyclodiphosphate + NADPH => 1-hydroxy-2-methyl-2-(E)-butenyl 4-diphosphate + H2O + NADP+  (cytosol)
   Genes: AAFOLC_03380